NAD Metabolism in Bacteroides cellulosilyticus WH2
Subsystem of EMBL GEMs Bacteroides cellulosilyticus WH2, a genome-scale metabolic model of Bacteroides cellulosilyticus WH2. It holds 6 reactions and 7 genes.
The model file names no subsystems; reactions are grouped by the subsystem or pathway that their identifiers have in BiGG, VMH, KEGG or MetaCyc, so a group may be only a fragment of its pathway.

1. Nicotinate-mononucleotide adenylyltransferase (NADS2), EC 6.3.5.1
   ATP + Deamino-NAD+ + L-Glutamine + H2O -> AMP + L-Glutamate + H+ + NAD+ + Diphosphate  (cytosol)
   Genes: WP_007217726.1

2. Nicotinamide ribonucleotide phosphohydrolase (NMNHYD), EC 3.1.3.5
   H2O + NMN -> Phosphate + N Ribosylnicotinamide C11H15N2O5  (cytosol)
   Genes: WP_007211763.1 or surE or WP_029428791.1 or WP_029429018.1

3. Purine nucleoside phosphorylase (PNP), EC 2.4.2.1
   Phosphate + N Ribosylnicotinamide C11H15N2O5 <-> H+ + Nicotinamide + Alpha-D-Ribose 1-phosphate  (cytosol)
   Genes: INE78_RS10675 or WP_029427709.1

4. Nucleotide phosphatase (NP1), EC 2.4.2.1
   H+ + Nicotinate + Alpha-D-Ribose 1-phosphate -> Phosphate + Nicotinate D-ribonucleoside  (cytosol)
   Genes: INE78_RS10675

5. Nicotinate D-ribonucleotide synthase (ATP) (NICRNS), EC 2.7.1.173
   ATP + Nicotinate D-ribonucleoside -> ADP + H+ + Nicotinate D-ribonucleotide  (cytosol)
   Genes: WP_007211763.1 or WP_029428791.1 or WP_029429018.1

6. 5'-nucleotidase (NT5C), EC 3.1.3.5
   H2O + Nicotinate D-ribonucleotide -> Phosphate + Nicotinate D-ribonucleoside  (cytosol)
   Genes: surE